1-acyl-sn-glycerol-3-phosphate acyltransferase alpha (gene AGPAT1, UniProt Q99943, HMDBP01581, locus 6p21.3); also called 1-AGP acyltransferase 1, 1-AGPAT 1, 1-acylglycerol-3-phosphate O-acyltransferase 1, LPAAT-alpha, Lysophosphatidic acid acyltransferase alpha, Protein G15 (part 63 of 96)

Organism: Homo sapiens

Pathways:
De Novo Triacylglycerol Biosynthesis TG(22:0/20:0/24:1(15Z)) (SMP19575); De Novo Triacylglycerol Biosynthesis TG(22:0/20:0/8:0) (SMP26550); De Novo Triacylglycerol Biosynthesis TG(22:0/20:0/a-13:0) (SMP36190); De Novo Triacylglycerol Biosynthesis TG(22:0/20:0/a-15:0) (SMP36191); De Novo Triacylglycerol Biosynthesis TG(22:0/20:0/a-17:0) (SMP36192); De Novo Triacylglycerol Biosynthesis TG(22:0/20:0/a-21:0) (SMP36193); De Novo Triacylglycerol Biosynthesis TG(22:0/20:0/a-25:0) (SMP36194); De Novo Triacylglycerol Biosynthesis TG(22:0/20:0/i-12:0) (SMP36195); De Novo Triacylglycerol Biosynthesis TG(22:0/20:0/i-13:0) (SMP36196); De Novo Triacylglycerol Biosynthesis TG(22:0/20:0/i-14:0) (SMP36197); De Novo Triacylglycerol Biosynthesis TG(22:0/20:0/i-15:0) (SMP36198); De Novo Triacylglycerol Biosynthesis TG(22:0/20:0/i-16:0) (SMP36199); De Novo Triacylglycerol Biosynthesis TG(22:0/20:0/i-17:0) (SMP36200); De Novo Triacylglycerol Biosynthesis TG(22:0/20:0/i-18:0) (SMP36201); De Novo Triacylglycerol Biosynthesis TG(22:0/20:0/i-19:0) (SMP36202); De Novo Triacylglycerol Biosynthesis TG(22:0/20:0/i-20:0) (SMP36203); De Novo Triacylglycerol Biosynthesis TG(22:0/20:0/i-21:0) (SMP36204); De Novo Triacylglycerol Biosynthesis TG(22:0/20:0/i-22:0) (SMP36205); De Novo Triacylglycerol Biosynthesis TG(22:0/20:0/i-24:0) (SMP36206); De Novo Triacylglycerol Biosynthesis TG(22:0/20:1(11Z)/14:1(9Z)) (SMP19722); De Novo Triacylglycerol Biosynthesis TG(22:0/20:1(11Z)/16:1(9Z)) (SMP19723); De Novo Triacylglycerol Biosynthesis TG(22:0/20:1(11Z)/18:1(11Z)) (SMP19724); De Novo Triacylglycerol Biosynthesis TG(22:0/20:1(11Z)/18:1(9Z)) (SMP19725); De Novo Triacylglycerol Biosynthesis TG(22:0/20:1(11Z)/18:2(9Z,12Z)) (SMP19730); De Novo Triacylglycerol Biosynthesis TG(22:0/20:1(11Z)/18:3(6Z,9Z,12Z)) (SMP19731); De Novo Triacylglycerol Biosynthesis TG(22:0/20:1(11Z)/18:3(9Z,12Z,15Z)) (SMP19736); De Novo Triacylglycerol Biosynthesis TG(22:0/20:1(11Z)/18:4(6Z,9Z,12Z,15Z)) (SMP19737); De Novo Triacylglycerol Biosynthesis TG(22:0/20:1(11Z)/20:1(11Z)) (SMP19726); De Novo Triacylglycerol Biosynthesis TG(22:0/20:1(11Z)/20:2(11Z,14Z)) (SMP36207); De Novo Triacylglycerol Biosynthesis TG(22:0/20:1(11Z)/20:3(5Z,8Z,11Z)) (SMP19727); De Novo Triacylglycerol Biosynthesis TG(22:0/20:1(11Z)/20:3(8Z,11Z,14Z)) (SMP36208); De Novo Triacylglycerol Biosynthesis TG(22:0/20:1(11Z)/20:4(5Z,8Z,11Z,14Z)) (SMP19732); De Novo Triacylglycerol Biosynthesis TG(22:0/20:1(11Z)/20:4(8Z,11Z,14Z,17Z)) (SMP19738); De Novo Triacylglycerol Biosynthesis TG(22:0/20:1(11Z)/20:5(5Z,8Z,11Z,14Z,17Z)) (SMP19739); De Novo Triacylglycerol Biosynthesis TG(22:0/20:1(11Z)/22:0) (SMP19720); De Novo Triacylglycerol Biosynthesis TG(22:0/20:1(11Z)/22:1(13Z)) (SMP19728); De Novo Triacylglycerol Biosynthesis TG(22:0/20:1(11Z)/22:2(13Z,16Z)) (SMP19733); De Novo Triacylglycerol Biosynthesis TG(22:0/20:1(11Z)/22:4(7Z,10Z,13Z,16Z)) (SMP19734); De Novo Triacylglycerol Biosynthesis TG(22:0/20:1(11Z)/22:5(4Z,7Z,10Z,13Z,16Z)) (SMP19735); De Novo Triacylglycerol Biosynthesis TG(22:0/20:1(11Z)/22:5(7Z,10Z,13Z,16Z,19Z)) (SMP19740); De Novo Triacylglycerol Biosynthesis TG(22:0/20:1(11Z)/22:6(4Z,7Z,10Z,13Z,16Z,19Z)) (SMP19741); De Novo Triacylglycerol Biosynthesis TG(22:0/20:1(11Z)/24:0) (SMP19721); De Novo Triacylglycerol Biosynthesis TG(22:0/20:1(11Z)/24:1(15Z)) (SMP19729); De Novo Triacylglycerol Biosynthesis TG(22:0/20:2(11Z,14Z)/14:1(9Z)) (SMP36209); De Novo Triacylglycerol Biosynthesis TG(22:0/20:2(11Z,14Z)/16:1(9Z)) (SMP36210); De Novo Triacylglycerol Biosynthesis TG(22:0/20:2(11Z,14Z)/18:1(11Z)) (SMP36211); De Novo Triacylglycerol Biosynthesis TG(22:0/20:2(11Z,14Z)/18:1(9Z)) (SMP36212); De Novo Triacylglycerol Biosynthesis TG(22:0/20:2(11Z,14Z)/18:2(9Z,12Z)) (SMP36213); De Novo Triacylglycerol Biosynthesis TG(22:0/20:2(11Z,14Z)/18:3(6Z,9Z,12Z)) (SMP36214); De Novo Triacylglycerol Biosynthesis TG(22:0/20:2(11Z,14Z)/18:3(9Z,12Z,15Z)) (SMP36215); De Novo Triacylglycerol Biosynthesis TG(22:0/20:2(11Z,14Z)/18:4(6Z,9Z,12Z,15Z)) (SMP36216); De Novo Triacylglycerol Biosynthesis TG(22:0/20:2(11Z,14Z)/20:1(11Z)) (SMP36217); De Novo Triacylglycerol Biosynthesis TG(22:0/20:2(11Z,14Z)/20:2(11Z,14Z)) (SMP36218); De Novo Triacylglycerol Biosynthesis TG(22:0/20:2(11Z,14Z)/20:3(5Z,8Z,11Z)) (SMP36219); De Novo Triacylglycerol Biosynthesis TG(22:0/20:2(11Z,14Z)/20:3(8Z,11Z,14Z)) (SMP36220); De Novo Triacylglycerol Biosynthesis TG(22:0/20:2(11Z,14Z)/20:4(5Z,8Z,11Z,14Z)) (SMP36221); De Novo Triacylglycerol Biosynthesis TG(22:0/20:2(11Z,14Z)/20:4(8Z,11Z,14Z,17Z)) (SMP36222); De Novo Triacylglycerol Biosynthesis TG(22:0/20:2(11Z,14Z)/20:5(5Z,8Z,11Z,14Z,17Z)) (SMP36223); De Novo Triacylglycerol Biosynthesis TG(22:0/20:2(11Z,14Z)/22:0) (SMP36224); De Novo Triacylglycerol Biosynthesis TG(22:0/20:2(11Z,14Z)/22:1(13Z)) (SMP36225); De Novo Triacylglycerol Biosynthesis TG(22:0/20:2(11Z,14Z)/22:2(13Z,16Z)) (SMP36226); De Novo Triacylglycerol Biosynthesis TG(22:0/20:2(11Z,14Z)/22:4(7Z,10Z,13Z,16Z)) (SMP36227); De Novo Triacylglycerol Biosynthesis TG(22:0/20:2(11Z,14Z)/22:5(4Z,7Z,10Z,13Z,16Z)) (SMP36228); De Novo Triacylglycerol Biosynthesis TG(22:0/20:2(11Z,14Z)/22:5(7Z,10Z,13Z,16Z,19Z)) (SMP36229); De Novo Triacylglycerol Biosynthesis TG(22:0/20:2(11Z,14Z)/22:6(4Z,7Z,10Z,13Z,16Z,19Z)) (SMP36230); De Novo Triacylglycerol Biosynthesis TG(22:0/20:2(11Z,14Z)/24:0) (SMP36231); De Novo Triacylglycerol Biosynthesis TG(22:0/20:2(11Z,14Z)/24:1(15Z)) (SMP36232); De Novo Triacylglycerol Biosynthesis TG(22:0/20:3(5Z,8Z,11Z)/14:1(9Z)) (SMP19744); De Novo Triacylglycerol Biosynthesis TG(22:0/20:3(5Z,8Z,11Z)/16:1(9Z)) (SMP19745); De Novo Triacylglycerol Biosynthesis TG(22:0/20:3(5Z,8Z,11Z)/18:1(11Z)) (SMP19746); De Novo Triacylglycerol Biosynthesis TG(22:0/20:3(5Z,8Z,11Z)/18:1(9Z)) (SMP19747); De Novo Triacylglycerol Biosynthesis TG(22:0/20:3(5Z,8Z,11Z)/18:2(9Z,12Z)) (SMP19752); De Novo Triacylglycerol Biosynthesis TG(22:0/20:3(5Z,8Z,11Z)/18:3(6Z,9Z,12Z)) (SMP19753); De Novo Triacylglycerol Biosynthesis TG(22:0/20:3(5Z,8Z,11Z)/18:3(9Z,12Z,15Z)) (SMP19758); De Novo Triacylglycerol Biosynthesis TG(22:0/20:3(5Z,8Z,11Z)/18:4(6Z,9Z,12Z,15Z)) (SMP19759); De Novo Triacylglycerol Biosynthesis TG(22:0/20:3(5Z,8Z,11Z)/20:1(11Z)) (SMP19748); De Novo Triacylglycerol Biosynthesis TG(22:0/20:3(5Z,8Z,11Z)/20:2(11Z,14Z)) (SMP36233); De Novo Triacylglycerol Biosynthesis TG(22:0/20:3(5Z,8Z,11Z)/20:3(5Z,8Z,11Z)) (SMP19749); De Novo Triacylglycerol Biosynthesis TG(22:0/20:3(5Z,8Z,11Z)/20:3(8Z,11Z,14Z)) (SMP36234); De Novo Triacylglycerol Biosynthesis TG(22:0/20:3(5Z,8Z,11Z)/20:4(5Z,8Z,11Z,14Z)) (SMP19754); De Novo Triacylglycerol Biosynthesis TG(22:0/20:3(5Z,8Z,11Z)/20:4(8Z,11Z,14Z,17Z)) (SMP19760); De Novo Triacylglycerol Biosynthesis TG(22:0/20:3(5Z,8Z,11Z)/20:5(5Z,8Z,11Z,14Z,17Z)) (SMP19761); De Novo Triacylglycerol Biosynthesis TG(22:0/20:3(5Z,8Z,11Z)/22:0) (SMP19742); De Novo Triacylglycerol Biosynthesis TG(22:0/20:3(5Z,8Z,11Z)/22:1(13Z)) (SMP19750); De Novo Triacylglycerol Biosynthesis TG(22:0/20:3(5Z,8Z,11Z)/22:2(13Z,16Z)) (SMP19755); De Novo Triacylglycerol Biosynthesis TG(22:0/20:3(5Z,8Z,11Z)/22:4(7Z,10Z,13Z,16Z)) (SMP19756); De Novo Triacylglycerol Biosynthesis TG(22:0/20:3(5Z,8Z,11Z)/22:5(4Z,7Z,10Z,13Z,16Z)) (SMP19757); De Novo Triacylglycerol Biosynthesis TG(22:0/20:3(5Z,8Z,11Z)/22:5(7Z,10Z,13Z,16Z,19Z)) (SMP19762); De Novo Triacylglycerol Biosynthesis TG(22:0/20:3(5Z,8Z,11Z)/22:6(4Z,7Z,10Z,13Z,16Z,19Z)) (SMP19763); De Novo Triacylglycerol Biosynthesis TG(22:0/20:3(5Z,8Z,11Z)/24:0) (SMP19743); De Novo Triacylglycerol Biosynthesis TG(22:0/20:3(5Z,8Z,11Z)/24:1(15Z)) (SMP19751); De Novo Triacylglycerol Biosynthesis TG(22:0/20:3(8Z,11Z,14Z)/14:1(9Z)) (SMP36235); De Novo Triacylglycerol Biosynthesis TG(22:0/20:3(8Z,11Z,14Z)/16:1(9Z)) (SMP36236); De Novo Triacylglycerol Biosynthesis TG(22:0/20:3(8Z,11Z,14Z)/18:1(11Z)) (SMP36237); De Novo Triacylglycerol Biosynthesis TG(22:0/20:3(8Z,11Z,14Z)/18:1(9Z)) (SMP36238); De Novo Triacylglycerol Biosynthesis TG(22:0/20:3(8Z,11Z,14Z)/18:2(9Z,12Z)) (SMP36239); De Novo Triacylglycerol Biosynthesis TG(22:0/20:3(8Z,11Z,14Z)/18:3(6Z,9Z,12Z)) (SMP36240); De Novo Triacylglycerol Biosynthesis TG(22:0/20:3(8Z,11Z,14Z)/18:3(9Z,12Z,15Z)) (SMP36241); De Novo Triacylglycerol Biosynthesis TG(22:0/20:3(8Z,11Z,14Z)/18:4(6Z,9Z,12Z,15Z)) (SMP36242); De Novo Triacylglycerol Biosynthesis TG(22:0/20:3(8Z,11Z,14Z)/20:1(11Z)) (SMP36243); De Novo Triacylglycerol Biosynthesis TG(22:0/20:3(8Z,11Z,14Z)/20:2(11Z,14Z)) (SMP36244); De Novo Triacylglycerol Biosynthesis TG(22:0/20:3(8Z,11Z,14Z)/20:3(5Z,8Z,11Z)) (SMP36245); De Novo Triacylglycerol Biosynthesis TG(22:0/20:3(8Z,11Z,14Z)/20:3(8Z,11Z,14Z)) (SMP36246); De Novo Triacylglycerol Biosynthesis TG(22:0/20:3(8Z,11Z,14Z)/20:4(5Z,8Z,11Z,14Z)) (SMP36247); De Novo Triacylglycerol Biosynthesis TG(22:0/20:3(8Z,11Z,14Z)/20:4(8Z,11Z,14Z,17Z)) (SMP36248); De Novo Triacylglycerol Biosynthesis TG(22:0/20:3(8Z,11Z,14Z)/20:5(5Z,8Z,11Z,14Z,17Z)) (SMP36249); De Novo Triacylglycerol Biosynthesis TG(22:0/20:3(8Z,11Z,14Z)/22:0) (SMP36250); De Novo Triacylglycerol Biosynthesis TG(22:0/20:3(8Z,11Z,14Z)/22:1(13Z)) (SMP36251); De Novo Triacylglycerol Biosynthesis TG(22:0/20:3(8Z,11Z,14Z)/22:2(13Z,16Z)) (SMP36252); De Novo Triacylglycerol Biosynthesis TG(22:0/20:3(8Z,11Z,14Z)/22:4(7Z,10Z,13Z,16Z)) (SMP36253); De Novo Triacylglycerol Biosynthesis TG(22:0/20:3(8Z,11Z,14Z)/22:5(4Z,7Z,10Z,13Z,16Z)) (SMP36254); De Novo Triacylglycerol Biosynthesis TG(22:0/20:3(8Z,11Z,14Z)/22:5(7Z,10Z,13Z,16Z,19Z)) (SMP36255); De Novo Triacylglycerol Biosynthesis TG(22:0/20:3(8Z,11Z,14Z)/22:6(4Z,7Z,10Z,13Z,16Z,19Z)) (SMP36256); De Novo Triacylglycerol Biosynthesis TG(22:0/20:3(8Z,11Z,14Z)/24:0) (SMP36257); De Novo Triacylglycerol Biosynthesis TG(22:0/20:3(8Z,11Z,14Z)/24:1(15Z)) (SMP36258); De Novo Triacylglycerol Biosynthesis TG(22:0/20:4(5Z,8Z,11Z,14Z)/14:1(9Z)) (SMP19854); De Novo Triacylglycerol Biosynthesis TG(22:0/20:4(5Z,8Z,11Z,14Z)/16:1(9Z)) (SMP19855); De Novo Triacylglycerol Biosynthesis TG(22:0/20:4(5Z,8Z,11Z,14Z)/18:1(11Z)) (SMP19856); De Novo Triacylglycerol Biosynthesis TG(22:0/20:4(5Z,8Z,11Z,14Z)/18:1(9Z)) (SMP19857); De Novo Triacylglycerol Biosynthesis TG(22:0/20:4(5Z,8Z,11Z,14Z)/18:2(9Z,12Z)) (SMP19862); De Novo Triacylglycerol Biosynthesis TG(22:0/20:4(5Z,8Z,11Z,14Z)/18:3(6Z,9Z,12Z)) (SMP19863); De Novo Triacylglycerol Biosynthesis TG(22:0/20:4(5Z,8Z,11Z,14Z)/18:3(9Z,12Z,15Z)) (SMP19868); De Novo Triacylglycerol Biosynthesis TG(22:0/20:4(5Z,8Z,11Z,14Z)/18:4(6Z,9Z,12Z,15Z)) (SMP19869); De Novo Triacylglycerol Biosynthesis TG(22:0/20:4(5Z,8Z,11Z,14Z)/20:1(11Z)) (SMP19858); De Novo Triacylglycerol Biosynthesis TG(22:0/20:4(5Z,8Z,11Z,14Z)/20:2(11Z,14Z)) (SMP36259); De Novo Triacylglycerol Biosynthesis TG(22:0/20:4(5Z,8Z,11Z,14Z)/20:3(5Z,8Z,11Z)) (SMP19859); De Novo Triacylglycerol Biosynthesis TG(22:0/20:4(5Z,8Z,11Z,14Z)/20:3(8Z,11Z,14Z)) (SMP36260); De Novo Triacylglycerol Biosynthesis TG(22:0/20:4(5Z,8Z,11Z,14Z)/20:4(5Z,8Z,11Z,14Z)) (SMP19864); De Novo Triacylglycerol Biosynthesis TG(22:0/20:4(5Z,8Z,11Z,14Z)/20:4(8Z,11Z,14Z,17Z)) (SMP19870); De Novo Triacylglycerol Biosynthesis TG(22:0/20:4(5Z,8Z,11Z,14Z)/20:5(5Z,8Z,11Z,14Z,17Z)) (SMP19871); De Novo Triacylglycerol Biosynthesis TG(22:0/20:4(5Z,8Z,11Z,14Z)/22:0) (SMP19852); De Novo Triacylglycerol Biosynthesis TG(22:0/20:4(5Z,8Z,11Z,14Z)/22:1(13Z)) (SMP19860); De Novo Triacylglycerol Biosynthesis TG(22:0/20:4(5Z,8Z,11Z,14Z)/22:2(13Z,16Z)) (SMP19865); De Novo Triacylglycerol Biosynthesis TG(22:0/20:4(5Z,8Z,11Z,14Z)/22:4(7Z,10Z,13Z,16Z)) (SMP19866); De Novo Triacylglycerol Biosynthesis TG(22:0/20:4(5Z,8Z,11Z,14Z)/22:5(4Z,7Z,10Z,13Z,16Z)) (SMP19867); De Novo Triacylglycerol Biosynthesis TG(22:0/20:4(5Z,8Z,11Z,14Z)/22:5(7Z,10Z,13Z,16Z,19Z)) (SMP19872); De Novo Triacylglycerol Biosynthesis TG(22:0/20:4(5Z,8Z,11Z,14Z)/22:6(4Z,7Z,10Z,13Z,16Z,19Z)) (SMP19873); De Novo Triacylglycerol Biosynthesis TG(22:0/20:4(5Z,8Z,11Z,14Z)/24:0) (SMP19853); De Novo Triacylglycerol Biosynthesis TG(22:0/20:4(5Z,8Z,11Z,14Z)/24:1(15Z)) (SMP19861); De Novo Triacylglycerol Biosynthesis TG(22:0/20:4(8Z,11Z,14Z,17Z)/14:1(9Z)) (SMP19986); De Novo Triacylglycerol Biosynthesis TG(22:0/20:4(8Z,11Z,14Z,17Z)/16:1(9Z)) (SMP19987); De Novo Triacylglycerol Biosynthesis TG(22:0/20:4(8Z,11Z,14Z,17Z)/18:1(11Z)) (SMP19988); De Novo Triacylglycerol Biosynthesis TG(22:0/20:4(8Z,11Z,14Z,17Z)/18:1(9Z)) (SMP19989); De Novo Triacylglycerol Biosynthesis TG(22:0/20:4(8Z,11Z,14Z,17Z)/18:2(9Z,12Z)) (SMP19994); De Novo Triacylglycerol Biosynthesis TG(22:0/20:4(8Z,11Z,14Z,17Z)/18:3(6Z,9Z,12Z)) (SMP19995); De Novo Triacylglycerol Biosynthesis TG(22:0/20:4(8Z,11Z,14Z,17Z)/18:3(9Z,12Z,15Z)) (SMP20000); De Novo Triacylglycerol Biosynthesis TG(22:0/20:4(8Z,11Z,14Z,17Z)/18:4(6Z,9Z,12Z,15Z)) (SMP20001); De Novo Triacylglycerol Biosynthesis TG(22:0/20:4(8Z,11Z,14Z,17Z)/20:1(11Z)) (SMP19990); De Novo Triacylglycerol Biosynthesis TG(22:0/20:4(8Z,11Z,14Z,17Z)/20:2(11Z,14Z)) (SMP36261); De Novo Triacylglycerol Biosynthesis TG(22:0/20:4(8Z,11Z,14Z,17Z)/20:3(5Z,8Z,11Z)) (SMP19991); De Novo Triacylglycerol Biosynthesis TG(22:0/20:4(8Z,11Z,14Z,17Z)/20:3(8Z,11Z,14Z)) (SMP36262); De Novo Triacylglycerol Biosynthesis TG(22:0/20:4(8Z,11Z,14Z,17Z)/20:4(5Z,8Z,11Z,14Z)) (SMP19996); De Novo Triacylglycerol Biosynthesis TG(22:0/20:4(8Z,11Z,14Z,17Z)/20:4(8Z,11Z,14Z,17Z)) (SMP20002); De Novo Triacylglycerol Biosynthesis TG(22:0/20:4(8Z,11Z,14Z,17Z)/20:5(5Z,8Z,11Z,14Z,17Z)) (SMP20003); De Novo Triacylglycerol Biosynthesis TG(22:0/20:4(8Z,11Z,14Z,17Z)/22:0) (SMP19984); De Novo Triacylglycerol Biosynthesis TG(22:0/20:4(8Z,11Z,14Z,17Z)/22:1(13Z)) (SMP19992); De Novo Triacylglycerol Biosynthesis TG(22:0/20:4(8Z,11Z,14Z,17Z)/22:2(13Z,16Z)) (SMP19997); De Novo Triacylglycerol Biosynthesis TG(22:0/20:4(8Z,11Z,14Z,17Z)/22:4(7Z,10Z,13Z,16Z)) (SMP19998); De Novo Triacylglycerol Biosynthesis TG(22:0/20:4(8Z,11Z,14Z,17Z)/22:5(4Z,7Z,10Z,13Z,16Z)) (SMP19999); De Novo Triacylglycerol Biosynthesis TG(22:0/20:4(8Z,11Z,14Z,17Z)/22:5(7Z,10Z,13Z,16Z,19Z)) (SMP20004); De Novo Triacylglycerol Biosynthesis TG(22:0/20:4(8Z,11Z,14Z,17Z)/22:6(4Z,7Z,10Z,13Z,16Z,19Z)) (SMP20005); De Novo Triacylglycerol Biosynthesis TG(22:0/20:4(8Z,11Z,14Z,17Z)/24:0) (SMP19985); De Novo Triacylglycerol Biosynthesis TG(22:0/20:4(8Z,11Z,14Z,17Z)/24:1(15Z)) (SMP19993); De Novo Triacylglycerol Biosynthesis TG(22:0/20:5(5Z,8Z,11Z,14Z,17Z)/14:1(9Z)) (SMP20008); De Novo Triacylglycerol Biosynthesis TG(22:0/20:5(5Z,8Z,11Z,14Z,17Z)/16:1(9Z)) (SMP20009); De Novo Triacylglycerol Biosynthesis TG(22:0/20:5(5Z,8Z,11Z,14Z,17Z)/18:1(11Z)) (SMP20010); De Novo Triacylglycerol Biosynthesis TG(22:0/20:5(5Z,8Z,11Z,14Z,17Z)/18:1(9Z)) (SMP20011); De Novo Triacylglycerol Biosynthesis TG(22:0/20:5(5Z,8Z,11Z,14Z,17Z)/18:2(9Z,12Z)) (SMP20016); De Novo Triacylglycerol Biosynthesis TG(22:0/20:5(5Z,8Z,11Z,14Z,17Z)/18:3(6Z,9Z,12Z)) (SMP20017); De Novo Triacylglycerol Biosynthesis TG(22:0/20:5(5Z,8Z,11Z,14Z,17Z)/18:3(9Z,12Z,15Z)) (SMP20022); De Novo Triacylglycerol Biosynthesis TG(22:0/20:5(5Z,8Z,11Z,14Z,17Z)/18:4(6Z,9Z,12Z,15Z)) (SMP20023); De Novo Triacylglycerol Biosynthesis TG(22:0/20:5(5Z,8Z,11Z,14Z,17Z)/20:1(11Z)) (SMP20012); De Novo Triacylglycerol Biosynthesis TG(22:0/20:5(5Z,8Z,11Z,14Z,17Z)/20:2(11Z,14Z)) (SMP36263); De Novo Triacylglycerol Biosynthesis TG(22:0/20:5(5Z,8Z,11Z,14Z,17Z)/20:3(5Z,8Z,11Z)) (SMP20013); De Novo Triacylglycerol Biosynthesis TG(22:0/20:5(5Z,8Z,11Z,14Z,17Z)/20:3(8Z,11Z,14Z)) (SMP36264); De Novo Triacylglycerol Biosynthesis TG(22:0/20:5(5Z,8Z,11Z,14Z,17Z)/20:4(5Z,8Z,11Z,14Z)) (SMP20018); De Novo Triacylglycerol Biosynthesis TG(22:0/20:5(5Z,8Z,11Z,14Z,17Z)/20:4(8Z,11Z,14Z,17Z)) (SMP20024); De Novo Triacylglycerol Biosynthesis TG(22:0/20:5(5Z,8Z,11Z,14Z,17Z)/20:5(5Z,8Z,11Z,14Z,17Z)) (SMP20025); De Novo Triacylglycerol Biosynthesis TG(22:0/20:5(5Z,8Z,11Z,14Z,17Z)/22:0) (SMP20006); De Novo Triacylglycerol Biosynthesis TG(22:0/20:5(5Z,8Z,11Z,14Z,17Z)/22:1(13Z)) (SMP20014); De Novo Triacylglycerol Biosynthesis TG(22:0/20:5(5Z,8Z,11Z,14Z,17Z)/22:2(13Z,16Z)) (SMP20019); De Novo Triacylglycerol Biosynthesis TG(22:0/20:5(5Z,8Z,11Z,14Z,17Z)/22:4(7Z,10Z,13Z,16Z)) (SMP20020); De Novo Triacylglycerol Biosynthesis TG(22:0/20:5(5Z,8Z,11Z,14Z,17Z)/22:5(4Z,7Z,10Z,13Z,16Z)) (SMP20021); De Novo Triacylglycerol Biosynthesis TG(22:0/20:5(5Z,8Z,11Z,14Z,17Z)/22:5(7Z,10Z,13Z,16Z,19Z)) (SMP20026); De Novo Triacylglycerol Biosynthesis TG(22:0/20:5(5Z,8Z,11Z,14Z,17Z)/22:6(4Z,7Z,10Z,13Z,16Z,19Z)) (SMP20027); De Novo Triacylglycerol Biosynthesis TG(22:0/20:5(5Z,8Z,11Z,14Z,17Z)/24:0) (SMP20007); De Novo Triacylglycerol Biosynthesis TG(22:0/20:5(5Z,8Z,11Z,14Z,17Z)/24:1(15Z)) (SMP20015); De Novo Triacylglycerol Biosynthesis TG(22:0/21:0/10:0) (SMP26492); De Novo Triacylglycerol Biosynthesis TG(22:0/21:0/12:0) (SMP26618); De Novo Triacylglycerol Biosynthesis TG(22:0/21:0/13:0) (SMP26558); De Novo Triacylglycerol Biosynthesis TG(22:0/21:0/14:0) (SMP26497); De Novo Triacylglycerol Biosynthesis TG(22:0/21:0/15:0) (SMP26625); De Novo Triacylglycerol Biosynthesis TG(22:0/21:0/16:0) (SMP26575); De Novo Triacylglycerol Biosynthesis TG(22:0/21:0/17:0) (SMP26567); De Novo Triacylglycerol Biosynthesis TG(22:0/21:0/18:0) (SMP26632); De Novo Triacylglycerol Biosynthesis TG(22:0/21:0/19:0) (SMP26633); De Novo Triacylglycerol Biosynthesis TG(22:0/21:0/20:0) (SMP26635); De Novo Triacylglycerol Biosynthesis TG(22:0/21:0/21:0) (SMP26634); De Novo Triacylglycerol Biosynthesis TG(22:0/21:0/8:0) (SMP26483); De Novo Triacylglycerol Biosynthesis TG(22:0/21:0/a-13:0) (SMP36265); De Novo Triacylglycerol Biosynthesis TG(22:0/21:0/a-15:0) (SMP36266); De Novo Triacylglycerol Biosynthesis TG(22:0/21:0/a-17:0) (SMP36267); De Novo Triacylglycerol Biosynthesis TG(22:0/21:0/a-21:0) (SMP36268); De Novo Triacylglycerol Biosynthesis TG(22:0/21:0/a-25:0) (SMP36269); De Novo Triacylglycerol Biosynthesis TG(22:0/21:0/i-12:0) (SMP36270); De Novo Triacylglycerol Biosynthesis TG(22:0/21:0/i-13:0) (SMP36271); De Novo Triacylglycerol Biosynthesis TG(22:0/21:0/i-14:0) (SMP36272); De Novo Triacylglycerol Biosynthesis TG(22:0/21:0/i-15:0) (SMP36273); De Novo Triacylglycerol Biosynthesis TG(22:0/21:0/i-16:0) (SMP36274); De Novo Triacylglycerol Biosynthesis TG(22:0/21:0/i-17:0) (SMP36275); De Novo Triacylglycerol Biosynthesis TG(22:0/21:0/i-18:0) (SMP36276); De Novo Triacylglycerol Biosynthesis TG(22:0/21:0/i-19:0) (SMP36277); De Novo Triacylglycerol Biosynthesis TG(22:0/21:0/i-20:0) (SMP36278); De Novo Triacylglycerol Biosynthesis TG(22:0/21:0/i-21:0) (SMP36279); De Novo Triacylglycerol Biosynthesis TG(22:0/21:0/i-22:0) (SMP36280); De Novo Triacylglycerol Biosynthesis TG(22:0/21:0/i-24:0) (SMP36281); De Novo Triacylglycerol Biosynthesis TG(22:0/22:0/10:0) (SMP26527); De Novo Triacylglycerol Biosynthesis TG(22:0/22:0/12:0) (SMP26572); De Novo Triacylglycerol Biosynthesis TG(22:0/22:0/13:0) (SMP26559); De Novo Triacylglycerol Biosynthesis TG(22:0/22:0/14:0) (SMP26528); De Novo Triacylglycerol Biosynthesis TG(22:0/22:0/14:1(9Z)) (SMP19590); De Novo Triacylglycerol Biosynthesis TG(22:0/22:0/15:0) (SMP26520); De Novo Triacylglycerol Biosynthesis TG(22:0/22:0/16:0) (SMP26502); De Novo Triacylglycerol Biosynthesis TG(22:0/22:0/16:1(9Z)) (SMP19591); De Novo Triacylglycerol Biosynthesis TG(22:0/22:0/17:0) (SMP26580); De Novo Triacylglycerol Biosynthesis TG(22:0/22:0/18:0) (SMP26535); De Novo Triacylglycerol Biosynthesis TG(22:0/22:0/18:1(11Z)) (SMP19592); De Novo Triacylglycerol Biosynthesis TG(22:0/22:0/18:1(9Z)) (SMP19593); De Novo Triacylglycerol Biosynthesis TG(22:0/22:0/18:2(9Z,12Z)) (SMP19598); De Novo Triacylglycerol Biosynthesis TG(22:0/22:0/18:3(6Z,9Z,12Z)) (SMP19599); De Novo Triacylglycerol Biosynthesis TG(22:0/22:0/18:3(9Z,12Z,15Z)) (SMP19604); De Novo Triacylglycerol Biosynthesis TG(22:0/22:0/18:4(6Z,9Z,12Z,15Z)) (SMP19605); De Novo Triacylglycerol Biosynthesis TG(22:0/22:0/19:0) (SMP26512); De Novo Triacylglycerol Biosynthesis TG(22:0/22:0/20:0) (SMP26611); De Novo Triacylglycerol Biosynthesis TG(22:0/22:0/20:1(11Z)) (SMP19594); De Novo Triacylglycerol Biosynthesis TG(22:0/22:0/20:2(11Z,14Z)) (SMP36282); De Novo Triacylglycerol Biosynthesis TG(22:0/22:0/20:3(5Z,8Z,11Z)) (SMP19595); De Novo Triacylglycerol Biosynthesis TG(22:0/22:0/20:3(8Z,11Z,14Z)) (SMP36283); De Novo Triacylglycerol Biosynthesis TG(22:0/22:0/20:4(5Z,8Z,11Z,14Z)) (SMP19600); De Novo Triacylglycerol Biosynthesis TG(22:0/22:0/20:4(8Z,11Z,14Z,17Z)) (SMP19606); De Novo Triacylglycerol Biosynthesis TG(22:0/22:0/20:5(5Z,8Z,11Z,14Z,17Z)) (SMP19607); De Novo Triacylglycerol Biosynthesis TG(22:0/22:0/21:0) (SMP26631); De Novo Triacylglycerol Biosynthesis TG(22:0/22:0/22:0) (SMP19588); De Novo Triacylglycerol Biosynthesis TG(22:0/22:0/22:1(13Z)) (SMP19596); De Novo Triacylglycerol Biosynthesis TG(22:0/22:0/22:2(13Z,16Z)) (SMP19601); De Novo Triacylglycerol Biosynthesis TG(22:0/22:0/22:4(7Z,10Z,13Z,16Z)) (SMP19602); De Novo Triacylglycerol Biosynthesis TG(22:0/22:0/22:5(4Z,7Z,10Z,13Z,16Z)) (SMP19603); De Novo Triacylglycerol Biosynthesis TG(22:0/22:0/22:5(7Z,10Z,13Z,16Z,19Z)) (SMP19608); De Novo Triacylglycerol Biosynthesis TG(22:0/22:0/22:6(4Z,7Z,10Z,13Z,16Z,19Z)) (SMP19609); De Novo Triacylglycerol Biosynthesis TG(22:0/22:0/24:0) (SMP19589); De Novo Triacylglycerol Biosynthesis TG(22:0/22:0/24:1(15Z)) (SMP19597); De Novo Triacylglycerol Biosynthesis TG(22:0/22:0/8:0) (SMP26613); De Novo Triacylglycerol Biosynthesis TG(22:0/22:0/a-13:0) (SMP36284); De Novo Triacylglycerol Biosynthesis TG(22:0/22:0/a-15:0) (SMP36285); De Novo Triacylglycerol Biosynthesis TG(22:0/22:0/a-17:0) (SMP36286); De Novo Triacylglycerol Biosynthesis TG(22:0/22:0/a-21:0) (SMP36287); De Novo Triacylglycerol Biosynthesis TG(22:0/22:0/a-25:0) (SMP36288); De Novo Triacylglycerol Biosynthesis TG(22:0/22:0/i-12:0) (SMP36289); De Novo Triacylglycerol Biosynthesis TG(22:0/22:0/i-13:0) (SMP36290); De Novo Triacylglycerol Biosynthesis TG(22:0/22:0/i-14:0) (SMP36291); De Novo Triacylglycerol Biosynthesis TG(22:0/22:0/i-15:0) (SMP36292); De Novo Triacylglycerol Biosynthesis TG(22:0/22:0/i-16:0) (SMP36293); De Novo Triacylglycerol Biosynthesis TG(22:0/22:0/i-17:0) (SMP36294); De Novo Triacylglycerol Biosynthesis TG(22:0/22:0/i-18:0) (SMP36295); De Novo Triacylglycerol Biosynthesis TG(22:0/22:0/i-19:0) (SMP36296); De Novo Triacylglycerol Biosynthesis TG(22:0/22:0/i-20:0) (SMP36297); De Novo Triacylglycerol Biosynthesis TG(22:0/22:0/i-21:0) (SMP36298); De Novo Triacylglycerol Biosynthesis TG(22:0/22:0/i-22:0) (SMP36299); De Novo Triacylglycerol Biosynthesis TG(22:0/22:0/i-24:0) (SMP36300); De Novo Triacylglycerol Biosynthesis TG(22:0/22:1(13Z)/14:1(9Z)) (SMP19766); De Novo Triacylglycerol Biosynthesis TG(22:0/22:1(13Z)/16:1(9Z)) (SMP19767); De Novo Triacylglycerol Biosynthesis TG(22:0/22:1(13Z)/18:1(11Z)) (SMP19768); De Novo Triacylglycerol Biosynthesis TG(22:0/22:1(13Z)/18:1(9Z)) (SMP19769); De Novo Triacylglycerol Biosynthesis TG(22:0/22:1(13Z)/18:2(9Z,12Z)) (SMP19774); De Novo Triacylglycerol Biosynthesis TG(22:0/22:1(13Z)/18:3(6Z,9Z,12Z)) (SMP19775); De Novo Triacylglycerol Biosynthesis TG(22:0/22:1(13Z)/18:3(9Z,12Z,15Z)) (SMP19780); De Novo Triacylglycerol Biosynthesis TG(22:0/22:1(13Z)/18:4(6Z,9Z,12Z,15Z)) (SMP19781); De Novo Triacylglycerol Biosynthesis TG(22:0/22:1(13Z)/20:1(11Z)) (SMP19770); De Novo Triacylglycerol Biosynthesis TG(22:0/22:1(13Z)/20:2(11Z,14Z)) (SMP36301); De Novo Triacylglycerol Biosynthesis TG(22:0/22:1(13Z)/20:3(5Z,8Z,11Z)) (SMP19771)